# Cationic antimicrobial peptide (CAMP) resistance - Streptomyces sp. RPA4-5
KEGG pathway srpa01503
Organism: Streptomyces sp. RPA4-5 (Prokaryotes > Bacteria > Actinomycetota > Streptomyces)
The steps and any description are KEGG's general ones. This genome's genes are matched to them by orthology.
Only part of this genome's gene assignments is listed here.
Class: Human Diseases > Drug resistance: antimicrobial

Genes
- HEP86_20590: peptidylprolyl isomerase [K03767; EC 5.2.1.8]
